One subsystem of 936548.0 (lanl/friendlyNets), a genome-scale metabolic model of Actinomyces sp. ICM47: 37 reactions and 28 genes.
The model file names no subsystems; reactions are grouped by the subsystem or pathway that their identifiers have in BiGG, VMH, KEGG or MetaCyc, so a group may be only a fragment of its pathway.

1. ATP:CMP phosphotransferase, EC 2.7.4.14, 2.7.4.25
   ATP + CMP + H+ ⇌ ADP + CDP  (cytosol)
   Genes: EJG14413.1

2. 2'-Deoxycytidine diphosphate:oxidized-thioredoxin 2'-oxidoreductase, EC 1.17.4.1
   CDP + trdrd → H2O + dCDP + trdox  (cytosol)
   Genes: EJG15967.1 and EJG15237.1 and EJG15235.1

3. ATP:dCDP phosphotransferase, EC 2.7.4.6
   dCDP + ATP ⇌ dCTP + ADP  (cytosol)
   Genes: EJG14849.1

4. dCTP aminohydrolase (dUMP-forming), EC 3.5.4.30
   2 H2O + dCTP → dUMP + PPi + NH3 + H+  (cytosol)
   Genes: EJG14601.1

5. ATP:dUMP phosphotransferase, EC 2.7.4.4, 2.7.4.9
   ATP + H+ + dUMP ⇌ ADP + dUDP  (cytosol)
   Genes: EJG15996.1

6. ATP:dUDP phosphotransferase, EC 2.7.4.6
   dUDP + ATP ⇌ dUTP + ADP  (cytosol)
   Genes: EJG14849.1

7. 2'-Deoxyuridine 5'-monophosphate phosphohydrolase, EC 3.1.3.5
   H2O + dUMP → Phosphate + Deoxyuridine  (cytosol)
   Genes: EJG14716.1 or EJG15971.1 or EJG14720.1 or EJG14146.1

8. deoxyuridine:orthophosphate 2-deoxy-D-ribosyltransferase, EC 2.4.2.1, 2.4.2.23, 2.4.2.3
   Phosphate + Deoxyuridine ⇌ Uracil + deoxyribose-1-phosphate  (cytosol)
   Genes: EJG14719.1 or EJG16024.1 or EJG14728.1

9. UMP:diphosphate phospho-alpha-D-ribosyltransferase, EC 2.4.2.9
   Uracil + PRPP → PPi + H+ + UMP  (cytosol)
   Genes: EJG15218.1 and EJG16128.1

10. Uridine 5'-monophosphate phosphohydrolase, EC 3.1.3.5
   H2O + UMP → Uridine + Phosphate  (cytosol)
   Genes: EJG14146.1 or EJG14716.1 or EJG15971.1 or EJG14720.1

11. Uridine:phosphate alpha-D-ribosyltransferase, EC 2.4.2.2, 2.4.2.3
   Phosphate + Uridine ⇌ Uracil + Ribose 1-phosphate  (cytosol)
   Genes: EJG14719.1

12. Cytidine:orthophosphate alpha-D-ribosyltransferase, EC 2.4.2.2
   Phosphate + Cytidine ⇌ Cytosine + Ribose 1-phosphate  (cytosol)
   Genes: EJG14719.1

13. ATP:UMP phosphotransferase, EC 2.7.4.14, 2.7.4.22, 2.7.4.4
   ATP + H+ + UMP ⇌ ADP + UDP  (cytosol)
   Genes: EJG14752.1

14. thymidine:phosphate deoxy-alpha-D-ribosyltransferase, EC 2.4.2.2, 2.4.2.4
   Thymidine + Phosphate ⇌ Thymine + deoxyribose-1-phosphate  (cytosol)
   Genes: EJG14719.1

15. 5,10-Methylenetetrahydrofolate:dUMP C-methyltransferase, EC 2.1.1.45
   5-10-Methylenetetrahydrofolate + dUMP → dTMP + Dihydrofolate  (cytosol)
   Genes: EJG15717.1

16. Thymidylate 5'-phosphohydrolase, EC 3.1.3.35, 3.1.3.5
   dTMP + H2O → Phosphate + Thymidine  (cytosol)
   Genes: EJG14146.1 or EJG14716.1 or EJG15971.1 or EJG14720.1

17. ATP:dTMP phosphotransferase, EC 2.7.4.12, 2.7.4.13, 2.7.4.9
   ATP + H+ + dTMP ⇌ ADP + dTDP  (cytosol)
   Genes: EJG15996.1

18. ATP:dTDP phosphotransferase, EC 2.7.4.6
   ATP + dTDP ⇌ ADP + TTP  (cytosol)
   Genes: EJG14849.1

19. ATP:dCMP phosphotransferase, EC 2.7.4.14, 2.7.4.25
   dCMP + ATP + H+ ⇌ ADP + dCDP  (cytosol)
   Genes: EJG14413.1

20. NADPH:oxidized-thioredoxin oxidoreductase, EC 1.6.4.5, 1.8.1.9
   NADPH + H+ + trdox ⇌ NADP + trdrd  (cytosol)
   Genes: EJG15332.1

21. 2'-Deoxyuridine 5'-triphosphate:oxydized-thioredoxin 2'-oxidoreductase, EC 1.17.4.2
   trdrd + CTP → trdox + H2O + dCTP  (cytosol)
   Genes: EJG15770.1

22. 2'-Deoxyuridine 5'-triphosphate:oxydized-thioredoxin 2'-oxidoreductase, EC 1.17.4.2
   UTP + trdrd → H2O + dUTP + trdox  (cytosol)
   Genes: EJG15770.1

23. 2'-Deoxyuridine 5'-diphosphate:oxidized-thioredoxin 2'-oxidoreductase, EC 1.17.4.1
   UDP + trdrd → H2O + dUDP + trdox  (cytosol)
   Genes: EJG15967.1 and EJG15237.1 and EJG15235.1

24. ATP:CDP phosphotransferase, EC 2.7.4.6
   ATP + CDP ⇌ ADP + CTP  (cytosol)
   Genes: EJG14849.1

25. ATP:2'-deoxy-5-hydroxymethylcytidine-5'-diphosphate phosphotransferase, EC 2.7.4.6
   2'-Deoxy-5-hydroxymethylcytidine-5'-diphosphate + ATP → 2'-Deoxy-5-hydroxymethylcytidine-5'-triphosphate + ADP  (cytosol)
   Genes: EJG14849.1

26. 2'-Deoxycytidine 5'-monophosphate phosphohydrolase, EC 3.1.3.-, 3.1.3.5
   H2O + dCMP → Deoxycytidine + Phosphate  (cytosol)
   Genes: EJG14146.1 or EJG14716.1 or EJG15971.1 or EJG14720.1

27. Deoxycytidine aminohydrolase, EC 3.5.4.14, 3.5.4.5
   H2O + H+ + Deoxycytidine → Deoxyuridine + NH3  (cytosol)
   Genes: EJG14734.1

28. Orotidine-5'-phosphate:diphosphate phospho-alpha-D-ribosyl-transferase, EC 2.4.2.10
   PRPP + Orotate → PPi + H+ + Orotidylic acid  (cytosol)
   Genes: EJG14433.1

29. orotidine-5'-phosphate carboxy-lyase (UMP-forming), EC 4.1.1.23
   Orotidylic acid + H+ → UMP + CO2  (cytosol)
   Genes: EJG15217.1

30. (S)-Dihydroorotate amidohydrolase, EC 3.5.2.3
   H2O + S-Dihydroorotate ⇌ N-Carbamoyl-L-aspartate + H+  (cytosol)
   Genes: EJG15208.1

31. Cytidine-5'-monophosphate phosphohydrolase, EC 3.1.3.5, 3.1.3.91
   H2O + CMP → Cytidine + Phosphate  (cytosol)
   Genes: EJG14146.1 or EJG14716.1 or EJG15971.1 or EJG14720.1

32. Cytidine aminohydrolase, EC 3.5.4.5
   H2O + H+ + Cytidine → NH3 + Uridine  (cytosol)
   Genes: EJG14734.1

33. hydrogen-carbonate:L-glutamine amido-ligase (ADP-forming, carbamate-phosphorylating), EC 6.3.5.5
   H2O + 2 ATP + L-Glutamine + H2CO3 → 2 ADP + Phosphate + L-Glutamate + 2 H+ + Carbamoylphosphate  (cytosol)
   Genes: EJG15202.1 and EJG15209.1

34. Carbamoyl-phosphate:L-aspartate carbamoyltransferase, EC 2.1.3.2
   L-Aspartate + Carbamoylphosphate → Phosphate + H+ + N-Carbamoyl-L-aspartate  (cytosol)
   Genes: EJG15201.1

35. ATP:UDP phosphotransferase, EC 2.7.4.6
   ATP + UDP ⇌ ADP + UTP  (cytosol)
   Genes: EJG14849.1

36. UTP:L-glutamine amido-ligase (ADP-forming), EC 6.3.4.2
   H2O + ATP + L-Glutamine + UTP → ADP + Phosphate + L-Glutamate + CTP + 2 H+  (cytosol)
   Genes: EJG14332.1

37. UTP:ammonia ligase(ADP-forming), EC 6.3.4.2
   ATP + NH3 + UTP → ADP + Phosphate + CTP + 2 H+  (cytosol)
   Genes: EJG14332.1

Genes: EJG14413.1, EJG14849.1, EJG14146.1, EJG14716.1, EJG15971.1, EJG14720.1, EJG15770.1, EJG15217.1, EJG14433.1, EJG15208.1, EJG14719.1, EJG15218.1, EJG16128.1, EJG14332.1, EJG15201.1, EJG15202.1, EJG15209.1, EJG14601.1, EJG15996.1, EJG14734.1, EJG15967.1, EJG15237.1, EJG15235.1, EJG14752.1, EJG16024.1, EJG14728.1, EJG15332.1, EJG15717.1

Subsystem: Pyrimidine metabolism